Biotin metabolism in Homo sapiens
Subsystem of blankName (saracardoso/Metabolic_Models), a genome-scale metabolic model of Homo sapiens. It holds 14 reactions and 4 genes.

1. MAR07662, EC 3.5.1.12
   biocytin + H2O => biotin + lysine  (nucleus)
   Genes: BTD
   KEGG R01077; MetaNetX MNXR106815, MNXR96331 Closed in the default model.

2. MAR07663, EC 3.5.1.12
   biocytin + H2O => biotin + lysine  (extracellular)
   Genes: BTD
   KEGG R01077; MetaNetX MNXR106815, MNXR96331

3. MAR07661, EC 3.5.1.12
   biocytin + H2O => biotin + lysine  (cytosol)
   Genes: BTD
   KEGG R01077; MetaNetX MNXR106815, MNXR96331 Closed in the default model.

4. MAR07668, EC 6.3.4.9, 6.3.4.10, 6.3.4.11, 6.3.4.15
   ATP + biotin + H+ => biotinyl-5-AMP + PPi  (cytosol)
   Genes: HLCS
   KEGG R01074; MetaNetX MNXR96208 Closed in the default model.

5. MAR07670, EC 6.3.4.9, 6.3.4.10, 6.3.4.11, 6.3.4.15
   apoC-lys + biotinyl-5-AMP => AMP + apoC-lys_btn + H+  (cytosol)
   Genes: HLCS
   KEGG R05145; MetaNetX MNXR109352, MNXR96332 Closed in the default model.

6. MAR07671, EC 3.4.-.-
   apoC-lys_btn + H2O => MAM00185c + biocytin  (cytosol)
   KEGG R04869; MetaNetX MNXR109178 Closed in the default model.

7. MAR07669
   MAM00185c + lysine => apoC-lys + H+ + H2O  (cytosol)
   MetaNetX MNXR95887 Closed in the default model.

8. MAR07672, EC 6.3.4.14
   apoC-lys_btn + ATP + HCO3- => ADP + carboxybiotin-carboxyl-carrier + H+ + Pi  (cytosol)
   Genes: ACACB or ACACA
   KEGG R04385; MetaNetX MNXR96330 Closed in the default model.

9. MAR07673, EC 6.4.1.2
   acetyl-CoA + carboxybiotin-carboxyl-carrier => apoC-lys_btn + malonyl-CoA  (cytosol)
   Genes: ACACB or ACACA
   KEGG R04386; MetaNetX MNXR95220 Closed in the default model.

10. Apocarboxylase Formation, Mitochondrial
   lysine + MAM00185m => H+ + H2O + apoC-lys  (mitochondria)
   MetaNetX MNXR95887 Closed in the default model.

11. Holocarboxylase Synthestase (Biotin Protein Ligase), Mitochondrial, EC 3.5.1.12
   apoC-lys + biotinyl-5-AMP => AMP + H+ + apoC-lys_btn  (mitochondria)
   Genes: HLCS
   MetaNetX MNXR96332 Closed in the default model.

12. Proteolysis of ApoC-Lys-Biotin, Mitochondrial
   H2O + apoC-lys_btn => MAM00185m + biocytin  (mitochondria)
   MetaNetX MNXR95888 Closed in the default model.

13. Biotinidase (Biotin), Mitochondrial, EC 3.5.1.12
   H2O + biocytin => lysine + biotin  (mitochondria)
   Genes: BTD
   Evidence: PMID 12459313, 15059618
   MetaNetX MNXR96331 Closed in the default model.

14. Biotin-[Acetyl Coenzyme A-Carboxylase] Ligase, Mitochondrial, EC 6.3.4.15
   ATP + H+ + biotin => PPi + biotinyl-5-AMP  (mitochondria)
   Genes: HLCS
   Evidence: PMID 12459313, 7842009
   MetaNetX MNXR96208 Closed in the default model.